Pathway: DNA replication - Lactococcus sp. KTH0-1S
KEGG pathway lakt03030
Organism: Lactococcus sp. KTH0-1S (Prokaryotes > Bacteria > Bacilli > Lactococcus)
Derived from the reference map by orthology, which does not show that the pathway is active here.
Only part of this genome's gene assignments is listed here.
Class: Genetic Information Processing > Replication and repair

## Genes
* ligA (ACRYLU_02090): DNA ligase (NAD+) [K01972; EC 6.5.1.2]
* dnaG (ACRYLU_02520): DNA primase [K02316; EC 2.7.7.101]
* polA (ACRYLU_10935): DNA polymerase I [K02335; EC 2.7.7.7]
* dnaN (ACRYLU_00010): DNA polymerase III subunit beta [K02338; EC 2.7.7.7]
* dnaX (ACRYLU_11200): DNA polymerase III subunit gamma/tau [K02343; EC 2.7.7.7]
